GDP-mannose biosynthesis in an organism or community that the file does not name
Subsystem of filtered-Reactions.tbl (DriesClose/Validation-PaRMMoSaHN), a genome-scale metabolic model of an organism or community that the file does not name. It holds 7 reactions and 4 genes.

- D-glucose-6-phosphate ⇌ D-fructose-6-phosphate in the cytosol. D-glucose-6-phosphate aldose-ketose-isomerase (EC 5.3.1.9), encoded by EGBHEG_08375 or EGBHEG_23370.
- D-mannose-6-phosphate ⇌ D-fructose-6-phosphate in the cytosol. D-mannose-6-phosphate aldose-ketose-isomerase (EC 5.3.1.8), encoded by EGBHEG_18470.
- beta-D-Glucose 6-phosphate ⇌ D-fructose-6-phosphate in the cytosol. beta-D-Glucose 6-phosphate ketol-isomerase (EC 5.3.1.9), encoded by EGBHEG_08375 or EGBHEG_23370.
- D-mannose-6-phosphate ⇌ D-Mannose1-phosphate in the cytosol. D-Mannose 6-phosphate 1,6-phosphomutase (EC 5.4.2.8, 2.7.5.7), encoded by EGBHEG_18405.
- D-glucose-6-phosphate ⇌ beta-D-Glucose 6-phosphate in the cytosol. alpha-D-Glucose 6-phosphate ketol-isomerase (EC 5.3.1.9), encoded by EGBHEG_08375 or EGBHEG_23370.
- D-mannose-6-phosphate ⇌ 6-O-phosphonato-beta-D-fructofuranose in the cytosol. D-mannose-6-phosphate aldose-ketose-isomerase (EC 5.3.1.8), encoded by EGBHEG_18470.
- 6-O-phosphonato-alpha-D-glucopyranose ⇌ 6-O-phosphonato-beta-D-fructofuranose in the cytosol. alpha-D-Glucose 6-phosphate ketol-isomerase (EC 5.3.1.9), encoded by EGBHEG_08375 or EGBHEG_23370.